Peptidoglycan biosynthesis in Francisella tularensis subsp. holarctica
Subsystem of 119857.297 (emmamglass/PATHGENN), a genome-scale metabolic model of Francisella tularensis subsp. holarctica. It holds 6 reactions and 9 genes.
The model file names no subsystems; reactions are grouped by the subsystem or pathway that their identifiers have in BiGG, VMH, KEGG or MetaCyc, so a group may be only a fragment of its pathway.
Gene identifiers with a prefix, such as psed:DM292_00360, appear to be sequence matches in KEGG and can belong to other species.

reaction | equation | compartment | EC | gene rule | PMID
Undecaprenyl-diphosphate phosphohydrolase | Bactoprenyl diphosphate + H2O => Undecaprenylphosphate + Phosphate + 2 H+ | cytosol | 3.6.1.27 | psed:DM292_00360 or bthu:YBT1518_15075 or lyz:DCE79_17135 | -
Udpmurac(Oyl-L-Ala-D-Gamma-Glu-L-Lys-D-Ala-D-Ala):Undecaprenyl-Phosphate Phospho-N-Acetylmuramoyl-Pentapeptide-Transferase | UDPMurAc(oyl-L-Ala-D-gamma-Glu-L-Lys-D-Ala-D-Ala) + Undecaprenylphosphate <=> MurAc(oyl-L-Ala-D-gamma-Glu-L-Lys-D-Ala-D-Ala)-diphospho- undecaprenol + UMP | cytosol | 2.7.8.13 | ftl:FTL_1615 | -
Udp-N-Acetylmuramoyl-L-Alanyl-Gamma-D-Glutamyl-Meso-2,6-Diaminopimeloyl-D-Alanyl-D-Alanine:Undecaprenyl-Phosphate Phospho-N-Acetylmuramoyl-Pentapeptide-Transferase | Undecaprenylphosphate + UDP-N-acetylmuramoyl-L-alanyl-D-glutamyl-6-carboxy-L-lysyl-D-alanyl- D-alanine <=> UMP + Undecaprenyl-diphospho-N-acetylmuramoyl-L-alanyl-D-glutamyl-meso-2-6-diaminopimeloyl-D-alanyl-D-alanine | cytosol | 2.7.8.13 | ftl:FTL_1615 | -
Udp-N-Acetyl-D-Glucosamine:Undecaprenyl-Diphospho-N-Acetylmuramoyl-L-Alanyl-Gamma-D-Glutamyl-Meso-2,6-Diaminopimeloyl-D-Alanyl-D-Alanine 4-Beta-N-Acetylglucosaminlytransferase | Undecaprenyl-diphospho-N-acetylmuramoyl-L-alanyl-D-glutamyl-meso-2-6-diaminopimeloyl-D-alanyl-D-alanine + UDP-N-acetylglucosamine <=> Undecaprenyl-diphospho-N-acetylmuramoyl--N-acetylglucosamine-L-ala-D-glu-meso-2-6-diaminopimeloyl-D-ala-D-ala + UDP | cytosol | 2.4.1.227 | lxy:O159_16300 or ftl:FTL_1410 | -
Udp-N-Acetyl-D-Glucosamine:N-Acetyl-Alpha-D-Muramyl(Oyl-L-Ala-Gamma-D-Glu-L-Lys-D-Ala-D-Ala)-Diphosphoundecaprenol 4-Beta-N-Acetylglucosaminlytransferase | MurAc(oyl-L-Ala-D-gamma-Glu-L-Lys-D-Ala-D-Ala)-diphospho- undecaprenol + UDP-N-acetylglucosamine <=> Undecaprenyl-diphospho-N-acetylmuramoyl-(N-acetylglucosamine)-L-alanyl-gamma-D-glutamyl-L-lysyl-D-alanyl-D-alanine + UDP | cytosol | 2.4.1.227 | lxy:O159_16300 or ftl:FTL_1410 | -
Udp-N-Acetylmuramoyl-L-Alanyl-D-Glutamyl-L-Lysine:Alanyl-D-Alanine Ligase (Adp-Forming) | UDP-N-acetylmuramoyl-L-alanyl-D-glutamyl-L-lysine + ATP + Ala-Ala <=> UDP-N-acetylmuramoyl-L-alanyl-D-glutamyl-L-lysyl-D-alanyl-D-alanine + ADP + Phosphate + H+ | cytosol | 6.3.2.10 | net:Neut_0908 or halk:CUU95_12670 or ftl:FTL_0492 | -